Pseudomonas_SEED_model (YongNie-PKU/GSMM-models): Carbon fixation in photosynthetic organisms
Organism: an organism or community that the file does not name
5 reactions and 5 genes.
The model file names no subsystems; reactions are grouped by the subsystem or pathway that their identifiers have in BiGG, VMH, KEGG or MetaCyc, so a group may be only a fragment of its pathway.

reaction | equation | compartment | EC | gene rule | PMID
rxn01111_c0: ATP:D-ribulose-5-phosphate 1-phosphotransferase | ATP + D-Ribulose5-phosphate <=> ADP + H+ + D-Ribulose 1,5-bisphosphate | cytosol_0 | 2.7.1.19 | QKJ38545.1 | -
rxn01334_c0: Sedoheptulose 1,7-bisphosphate D-glyceraldehyde-3-phosphate-lyase | Sedoheptulose 1,7-bisphosphate <=> Glycerone-phosphate + D-Erythrose4-phosphate | cytosol_0 | 4.1.2.-, 4.1.2.13 | QKJ33905.1 | -
rxn00785_c0: D Fructose 6 phosphate D glyceraldehyde 3 phosphate glycolaldehyde transferase | D-fructose-6-phosphate + Glyceraldehyde3-phosphate <=> D-Xylulose5-phosphate + D-Erythrose4-phosphate | cytosol_0 | 2.2.1.1 | QKJ33900.1 | -
rxn01345_c0: Sedoheptulose 1,7-bisphosphate 1-phosphohydrolase | H2O + Sedoheptulose 1,7-bisphosphate => Phosphate + Sedoheptulose7-phosphate | cytosol_0 | 3.1.3.11, 3.1.3.37 | QKJ38415.1 | -
rxn00548_c0: D fructose 6 phosphate D erythrose 4 phosphate lyase adding phosphate acetyl phosphate forming | Phosphate + D-fructose-6-phosphate => H2O + Acetylphosphate + D-Erythrose4-phosphate | cytosol_0 | 4.1.2.22 | QKJ35728.1 | -

Genes: QKJ38545.1, QKJ33905.1, QKJ38415.1, QKJ35728.1, QKJ33900.1